One subsystem of Lactobacillus plantarum strain Nizo2802 (Tjmoutinho/Lactobacillus), a genome-scale metabolic model of Lactiplantibacillus plantarum: 18 reactions and 5 genes.
The model file names no subsystems; reactions are grouped by the subsystem or pathway that their identifiers have in BiGG, VMH, KEGG or MetaCyc, so a group may be only a fragment of its pathway.

1. Dodecanoyl-[acyl-carrier protein]:malonyl-CoA C-acyltransferase(decarboxylating, oxoacyl- and enoyl-reducing), EC 1.3.1.9, 2.3.1.86
   NADH + 2 H+ + (2E)-Dodecenoyl-[acp] → NAD + Dodecanoyl-ACP  (cytosol)
   Genes: 1590_._214_._peg_._2830

2. dodecanoyl-[acyl-carrier-protein]:malonyl-[acyl-carrier-protein] C-acyltransferase (decarboxylating), EC 2.3.1.179, 2.3.1.180, 2.3.1.41
   Dodecanoyl-ACP + Malonyl-acyl-carrierprotein- → CO2 + 3-oxotetradecanoyl-acp + ACP  (cytosol)
   Genes: (1590_._214_._peg_._2286 or 1590_._214_._peg_._2820) and 1590_._214_._peg_._2824

3. [Acyl-carrier-protein] acetyltransferase
   CoA + H+ + hexadecanoyl-acp ⇌ Palmitoyl-CoA + ACP  (cytosol)
   Genes: 1590_._214_._peg_._2822

4. Malonyl-CoA:[acyl-carrier-protein] S-malonyltransferase, EC 2.3.1.39, 2.3.1.85, 2.3.1.86
   H+ + Malonyl-CoA + ACP ⇌ CoA + Malonyl-acyl-carrierprotein-  (cytosol)
   Genes: 1590_._214_._peg_._2822

5. butyryl-[acyl-carrier protein]:malonyl-[acyl-carrier-protein] C-acyltransferase (decarboxylating), EC 2.3.1.179, 2.3.1.180, 2.3.1.41
   Butyryl-ACP + Malonyl-acyl-carrierprotein- → CO2 + 3-Oxohexanoyl-[acp] + ACP  (cytosol)
   Genes: (1590_._214_._peg_._2286 or 1590_._214_._peg_._2820) and 1590_._214_._peg_._2824

6. acetyl-CoA:[acyl-carrier-protein] S-acetyltransferase, EC 2.3.1.179, 2.3.1.180, 2.3.1.38
   Acetyl-CoA + ACP ⇌ CoA + Acetyl-ACP  (cytosol)
   Genes: (1590_._214_._peg_._2286 or 1590_._214_._peg_._2820) and 1590_._214_._peg_._2824

7. Acyl-[acyl-carrier-protein]:malonyl-[acyl-carrier-protein] C-acyltransferase (decarboxylating), EC 2.3.1.179, 2.3.1.180, 2.3.1.41
   Malonyl-acyl-carrierprotein- + Acetyl-ACP → CO2 + Acetoacetyl-ACP + ACP  (cytosol)
   Genes: (1590_._214_._peg_._2286 or 1590_._214_._peg_._2820) and 1590_._214_._peg_._2824

8. hexanoyl-[acyl-carrier protein]:malonyl-[acyl-carrier-protein] C-acyltransferase (decarboxylating), EC 2.3.1.179, 2.3.1.180, 2.3.1.41
   H+ + Hexanoyl-ACP + Malonyl-acyl-carrierprotein- → CO2 + 3-oxooctanoyl-acp + ACP  (cytosol)
   Genes: (1590_._214_._peg_._2286 or 1590_._214_._peg_._2820) and 1590_._214_._peg_._2824

9. Decanoyl-[acyl-carrier protein]:malonyl-[acyl-carrier-protein] C-acyltransferase (decarboxylating), EC 2.3.1.179, 2.3.1.180, 2.3.1.41
   Decanoyl-ACP + Malonyl-acyl-carrierprotein- → CO2 + 3-oxododecanoyl-acp + ACP  (cytosol)
   Genes: (1590_._214_._peg_._2286 or 1590_._214_._peg_._2820) and 1590_._214_._peg_._2824

10. Tetradecanoyl-[acyl-carrier protein]:malonyl-[acyl-carrier-protein] C-acyltransferase (decarboxylating), EC 2.3.1.179, 2.3.1.180, 2.3.1.41
   Myristoyl-ACP + Malonyl-acyl-carrierprotein- → CO2 + 3-oxohexadecanoyl-acp + ACP  (cytosol)
   Genes: (1590_._214_._peg_._2286 or 1590_._214_._peg_._2820) and 1590_._214_._peg_._2824

11. Octanoyl-[acyl-carrier protein]:malonyl-[acyl-carrier-protein] C-acyltransferase (decarboxylating), EC 2.3.1.179, 2.3.1.180, 2.3.1.41
   Octanoyl-ACP + Malonyl-acyl-carrierprotein- → CO2 + 3-oxodecanoyl-acp + ACP  (cytosol)
   Genes: (1590_._214_._peg_._2286 or 1590_._214_._peg_._2820) and 1590_._214_._peg_._2824

12. Decanoyl-[acyl-carrier protein]:malonyl-CoA C-acyltransferase(decarboxylating, oxoacyl- and enoyl-reducing), EC 1.3.1.9, 2.3.1.86
   NADH + 2 H+ + (2E)-Decenoyl-[acp] → NAD + Decanoyl-ACP  (cytosol)
   Genes: 1590_._214_._peg_._2830

13. Butyryl-[acyl-carrier protein]:malonyl-CoA C-acyltransferase(decarboxylating, oxoacyl- and enoyl-reducing), EC 1.3.1.9, 2.3.1.86
   NADH + 2 H+ + But-2-enoyl-[acyl-carrier protein] → NAD + Butyryl-ACP  (cytosol)
   Genes: 1590_._214_._peg_._2830

14. rxn07579, EC 1.3.1.-, 1.3.1.9
   NADH + H+ + (2E)-Octadecenoyl-[acp] ⇌ NAD + Stearoyl-[acyl-carrier protein]  (cytosol)
   Genes: 1590_._214_._peg_._2830

15. Octanoyl-[acyl-carrier protein]:malonyl-CoA C-acyltransferase(decarboxylating, oxoacyl- and enoyl-reducing), EC 1.3.1.9, 2.3.1.86
   NADH + H+ + (2E)-Octenoyl-[acp] → NAD + Octanoyl-ACP  (cytosol)
   Genes: 1590_._214_._peg_._2830

16. Hexadecanoyl-[acyl-carrier protein]:malonyl-CoA C-acyltransferase(decarboxylating, oxoacyl- and enoyl-reducing), EC 1.3.1.9, 2.3.1.86
   NADH + H+ + (2E)-Hexadecenoyl-[acp] → NAD + hexadecanoyl-acp  (cytosol)
   Genes: 1590_._214_._peg_._2830

17. Tetradecanoyl-[acyl-carrier protein]:malonyl-CoA C-acyltransferase(decarboxylating, oxoacyl- and enoyl-reducing), EC 1.3.1.9, 2.3.1.86
   NADH + 2 H+ + (2E)-Tetradecenoyl-[acp] → NAD + Myristoyl-ACP  (cytosol)
   Genes: 1590_._214_._peg_._2830

18. Hexanoyl-[acyl-carrier protein]:malonyl-CoA C-acyltransferase(decarboxylating, oxoacyl- and enoyl-reducing), EC 1.3.1.9, 2.3.1.86
   NADH + H+ + (2E)-Hexenoyl-[acp] → NAD + Hexanoyl-ACP  (cytosol)
   Genes: 1590_._214_._peg_._2830

Genes: 1590_._214_._peg_._2286, 1590_._214_._peg_._2820, 1590_._214_._peg_._2824, 1590_._214_._peg_._2830, 1590_._214_._peg_._2822

Subsystem: Fatty acid biosynthesis